Transport, extracellular in Staphylococcus aureus HIF003 B2N C (part 2 of 2)
Subsystem of AGORA2 Staphylococcus aureus HIF003 B2N C, a genome-scale metabolic model of Staphylococcus aureus HIF003 B2N C, version 2.01. It holds 191 reactions and 150 genes.

89. Glycyl-L-tyrosine transport via ABC system
   ATP [cytosol] + Glycyl-L-tyrosine [extracellular space] + H2O [cytosol] → ADP [cytosol] + Glycyl-L-tyrosine [cytosol] + H+ [cytosol] + phosphate [cytosol]
   Genes: (SW1_RS06010 or SW1_RS05990) or (SW1_RS05980 or SW1_RS06020) or (SW1_RS05985 or SW1_RS06005) or SW1_RS13335 or (SW1_RS05995 or SW1_RS15405 or SW1_RS06000)
   MetaNetX MNXR29611

90. Glycine Reversible Transport via Proton Symport
   Glycine [extracellular space] + H+ [extracellular space] ⇌ Glycine [cytosol] + H+ [cytosol]
   Genes: 1156998.3.1106_7.peg or 1156998.3.1827_7.peg
   MetaNetX MNXR100368

91. H2O Transport via Diffusion
   H2O [extracellular space] ⇌ H2O [cytosol]
   MetaNetX MNXR98641

92. h2s transport (diffusion)
   Hydrogen sulfide [extracellular space] ⇌ Hydrogen sulfide [cytosol]
   MetaNetX MNXR31666

93. Heme transport via ABC system, EC 3.6.3.41
   ATP [cytosol] + H2O [cytosol] + Protoheme [extracellular space] → ADP [cytosol] + H+ [cytosol] + Protoheme [cytosol] + phosphate [cytosol]
   Genes: SW1_RS11910 and SW1_RS11905 and (SW1_RS14850 or SW1_RS06230 or SW1_RS11915)
   MetaNetX MNXR76153

94. Mercury (Hg+2) ABC transporter
   ATP [cytosol] + H2O [cytosol] + Hg2+ [cytosol] → ADP [cytosol] + H+ [cytosol] + Hg2+ [extracellular space] + phosphate [cytosol]
   Genes: SW1_RS13780
   MetaNetX MNXR2956

95. Transport of L-Histidine by Y+ Transporter
   L-histidine [cytosol] ⇌ L-histidine [extracellular space]
   Genes: 1156998.3.1702_16.peg

96. Hydroxymethylpyrimidine transport via ABC
   4-Amino-5-hydroxymethyl-2-methylpyrimidine [extracellular space] + ATP [cytosol] + H2O [cytosol] → 4-Amino-5-hydroxymethyl-2-methylpyrimidine [cytosol] + ADP [cytosol] + H+ [cytosol] + phosphate [cytosol]
   Genes: 1156998.3.486_29.peg

97. L-isoleucine reversible transport via proton symport
   H+ [extracellular space] + L-isoleucine [extracellular space] ⇌ H+ [cytosol] + L-isoleucine [cytosol]
   Genes: SW1_RS15195 or SW1_RS08085 or SW1_RS15775
   MetaNetX MNXR3095

98. Transport of L-Isoleucine  via Sodium Symport
   L-isoleucine [extracellular space] + Sodium [extracellular space] → L-isoleucine [cytosol] + Sodium [cytosol]
   Genes: 1156998.3.2240_27.peg or 1156998.3.2363_27.peg
   MetaNetX MNXR100823

99. Inosine Transport in via Proton Symport, Reversible
   H+ [extracellular space] + Inosine [extracellular space] ⇌ H+ [cytosol] + Inosine [cytosol]
   Genes: SW1_RS04045
   MetaNetX MNXR100850

100. Lactose transport via PEP:Pyr PTS, EC 2.8.3.1
   Lactose [extracellular space] + Phosphoenolpyruvate [cytosol] → Lactose 6-phosphate [cytosol] + Pyruvate [cytosol]
   Genes: SW1_RS11995 or SW1_RS12000 or SW1_RS11995
   MetaNetX MNXR3198

101. L-leucine reversible transport via proton symport
   H+ [extracellular space] + L-leucine [extracellular space] ⇌ H+ [cytosol] + L-leucine [cytosol]
   Genes: SW1_RS15775 or SW1_RS08085 or SW1_RS15195
   MetaNetX MNXR3223

102. Transport of L-Leucine via Sodium Symport
   L-leucine [extracellular space] + Sodium [extracellular space] → L-leucine [cytosol] + Sodium [cytosol]
   Genes: 1156998.3.2240_27.peg or 1156998.3.2363_27.peg
   MetaNetX MNXR101056

103. L-lysine transport out via proton antiport (cytoplasm to extracellular)
   H+ [extracellular space] + L-lysine [cytosol] → H+ [cytosol] + L-lysine [extracellular space]
   Genes: SW1_RS05540

104. L-Lactate Reversible Transport via Proton Symport
   H+ [extracellular space] + L-lactate [extracellular space] ⇌ H+ [cytosol] + L-lactate [cytosol]
   Genes: SW1_RS14825 or SW1_RS12850
   MetaNetX MNXR101277

105. na1[c]/malate symporter
   L-malate [extracellular space] + Sodium [extracellular space] ⇌ L-malate [cytosol] + Sodium [cytosol]
   Genes: SW1_RS14445
   MetaNetX MNXR27594

106. L-malate reversible transport via proton symport
   H+ [extracellular space] + L-malate [extracellular space] ⇌ H+ [cytosol] + L-malate [cytosol]
   Genes: SW1_RS14445
   MetaNetX MNXR3409

107. maltohexaose transport via ABC system
   ATP [cytosol] + H2O [cytosol] + Maltohexaose [extracellular space] → ADP [cytosol] + H+ [cytosol] + Maltohexaose [cytosol] + phosphate [cytosol]
   Genes: SW1_RS15300 or SW1_RS15305 or SW1_RS15290 or SW1_RS15295
   MetaNetX MNXR55687

108. Maltotriose transport via ABC system, EC 3.6.3
   ATP [cytosol] + H2O [cytosol] + maltotriose [extracellular space] → ADP [cytosol] + H+ [cytosol] + maltotriose [cytosol] + phosphate [cytosol]
   Genes: SW1_RS15295 and SW1_RS15300 and SW1_RS15290 and SW1_RS15305
   MetaNetX MNXR55689

109. maltose transport via ABC system, EC 3.6.3.19
   ATP [cytosol] + H2O [cytosol] + Maltose [extracellular space] → ADP [cytosol] + H+ [cytosol] + Maltose [cytosol] + phosphate [cytosol]
   Genes: SW1_RS15290 or SW1_RS15290 or (SW1_RS15305 and SW1_RS15295 and SW1_RS15300)
   MetaNetX MNXR3403

110. maltose transport via PEP:Pyr PTS
   Maltose [extracellular space] + Phosphoenolpyruvate [cytosol] → Maltose 6-phosphate [cytosol] + Pyruvate [cytosol]
   Genes: SW1_RS15430 and SW1_RS06455 and unknown gene and SW1_RS15430
   MetaNetX MNXR3404

111. Mannose-6-phosphate transport via phosphate antiport
   D-Mannose 6-phosphate [extracellular space] + 2 phosphate [cytosol] → D-Mannose 6-phosphate [cytosol] + 2 phosphate [extracellular space]
   Genes: SW1_RS15330
   MetaNetX MNXR3419

112. mannose transport via ABC transporter
   ATP [cytosol] + H2O [cytosol] + D-Mannose [extracellular space] → ADP [cytosol] + H+ [cytosol] + D-Mannose [cytosol] + phosphate [cytosol]

113. D-mannose transport via PEP:Pyr PTS
   D-Mannose [extracellular space] + Phosphoenolpyruvate [cytosol] → D-Mannose 6-phosphate [cytosol] + Pyruvate [cytosol]
   Genes: SW1_RS06455 and unknown gene and SW1_RS14185 and SW1_RS14185 and SW1_RS14185
   MetaNetX MNXR3429

114. L-methionyl-L-alanine transport via ABC system
   ATP [cytosol] + H2O [cytosol] + L-methionyl-L-alanine [extracellular space] → ADP [cytosol] + H+ [cytosol] + L-methionyl-L-alanine [cytosol] + phosphate [cytosol]
   Genes: (SW1_RS05990 or SW1_RS06010) or (SW1_RS05980 or SW1_RS06020) or (SW1_RS05985 or SW1_RS06005) or SW1_RS13335 or (SW1_RS06000 or SW1_RS15405 or SW1_RS05995)
   MetaNetX MNXR79907

115. D-methionine transport via ABC system
   ATP [cytosol] + H2O [cytosol] + D-Methionine [extracellular space] → ADP [cytosol] + H+ [cytosol] + D-Methionine [cytosol] + phosphate [cytosol]
   Genes: unknown gene and (SW1_RS05610 or SW1_RS16410) and (SW1_RS05605 or SW1_RS16405)
   MetaNetX MNXR3489

116. L-methionine S-oxide transport via ABC system
   ATP [cytosol] + H2O [cytosol] + L-Methionine Sulfoxide [extracellular space] → ADP [cytosol] + H+ [cytosol] + L-Methionine Sulfoxide [cytosol] + phosphate [cytosol]
   Genes: (SW1_RS16410 or SW1_RS05610) and (SW1_RS16405 or SW1_RS05605) and unknown gene
   MetaNetX MNXR3496

117. L-methionine R-oxide transport via ABC system
   ATP [cytosol] + H2O [cytosol] + L-methionine-R-sulfoxide [extracellular space] → ADP [cytosol] + H+ [cytosol] + L-methionine-R-sulfoxide [cytosol] + phosphate [cytosol]
   Genes: (SW1_RS05610 or SW1_RS16410) and (SW1_RS16405 or SW1_RS05605) and unknown gene
   MetaNetX MNXR27805

118. L-methionine transport via ABC system
   ATP [cytosol] + H2O [cytosol] + L-methionine [extracellular space] → ADP [cytosol] + H+ [cytosol] + L-methionine [cytosol] + phosphate [cytosol]
   Genes: 1156998.3.2072_28.peg or 1156998.3.2073_27.peg or 1156998.3.2074_26.peg or 1156998.3.2498_23.peg or 1156998.3.2500_25.peg or 1156998.3.318_23.peg or 1156998.3.320_25.peg
   MetaNetX MNXR3503

119. L-methionine reversible transport via proton symport
   H+ [extracellular space] + L-methionine [extracellular space] ⇌ H+ [cytosol] + L-methionine [cytosol]
   Genes: 1156998.3.1712.peg

120. Menaquinone Secretion/ Uptake (Menaquinone 8)
   Menaquinone 8 [cytosol] ⇌ Menaquinone 8 [extracellular space]

121. mannitol transport via PEP:Pyr PTS
   D-Mannitol [extracellular space] + Phosphoenolpyruvate [cytosol] → D-Mannitol 1-phosphate [cytosol] + Pyruvate [cytosol]
   Genes: SW1_RS11765 and unknown gene and SW1_RS06455 and SW1_RS11775 and SW1_RS11765
   MetaNetX MNXR38088

122. manganese transport via ABC system, EC 3.6.3.35
   ATP [cytosol] + H2O [cytosol] + Mn2+ [extracellular space] → ADP [cytosol] + H+ [cytosol] + Mn2+ [cytosol] + phosphate [cytosol]
   Genes: unknown gene and SW1_RS04620 and SW1_RS04625 and SW1_RS04630
   MetaNetX MNXR19986

123. manganese transport in via proton symport
   H+ [extracellular space] + Mn2+ [extracellular space] → H+ [cytosol] + Mn2+ [cytosol]
   Genes: SW1_RS06560
   MetaNetX MNXR69476

124. Menaquinone 7 secretion
   Menaquinone 7 [cytosol] → Menaquinone 7 [extracellular space]

125. Nicotinic acid transport by proton symport reversible
   H+ [cytosol] + Nicotinate [cytosol] ⇌ H+ [extracellular space] + Nicotinate [extracellular space]

126. sodium transport out via proton antiport
   H+ [extracellular space] + Sodium [cytosol] → H+ [cytosol] + Sodium [extracellular space]
   Genes: (SW1_RS06085 or SW1_RS13200 or SW1_RS04615) or (SW1_RS12515 and (SW1_RS04615 or SW1_RS13200 or SW1_RS06085))

127. Nicotinamide transport by proton symport reversible
   H+ [cytosol] + Nicotinamide [cytosol] ⇌ H+ [extracellular space] + Nicotinamide [extracellular space]
   MetaNetX MNXR29121

128. Transport of Ammonium ion, EC 3.2.1.18
   Ammonium [extracellular space] ⇌ Ammonium [cytosol]
   MetaNetX MNXR82602

129. nickel transport via ABC system, EC 3.6.3.24
   ATP [cytosol] + H2O [cytosol] + nickel [extracellular space] → ADP [cytosol] + H+ [cytosol] + nickel [cytosol] + phosphate [cytosol]
   Genes: SW1_RS14460
   MetaNetX MNXR19978

130. nitrate transport in via proton symport
   H+ [extracellular space] + Nitrate [extracellular space] → H+ [cytosol] + Nitrate [cytosol]
   Genes: SW1_RS12945
   MetaNetX MNXR3846

131. nitrate transport in via nitrite antiport
   Nitrite [cytosol] + Nitrate [extracellular space] → Nitrite [extracellular space] + Nitrate [cytosol]
   Genes: 1156998.3.1776_9.peg

132. O2 transport in via diffusion
   O2 [extracellular space] → O2 [cytosol]

133. Octadecanoate transport via proton symport
   H+ [extracellular space] + octadecanoate (n-C18:0) [extracellular space] → H+ [cytosol] + octadecanoate (n-C18:0) [cytosol]
   MetaNetX MNXR3943

134. Lead (Pb+2) ABC transporter
   ATP [cytosol] + H2O [cytosol] + Lead [cytosol] → ADP [cytosol] + H+ [cytosol] + Lead [extracellular space] + phosphate [cytosol]
   Genes: SW1_RS13780
   MetaNetX MNXR94339

135. pimelate transport via diffusion, reversible
   Pimelate [extracellular space] ⇌ Pimelate [cytosol]

136. phosphate transport via ABC system, EC 3.6.3.27
   ATP [cytosol] + H2O [cytosol] + phosphate [extracellular space] → ADP [cytosol] + H+ [cytosol] + 2 phosphate [cytosol]
   Genes: SW1_RS07970 and (SW1_RS07990 or SW1_RS07985) and SW1_RS07980 and SW1_RS07975
   MetaNetX MNXR4293

137. PIt6b irreversible
   H+ [extracellular space] + phosphate [extracellular space] → H+ [cytosol] + phosphate [cytosol]
   Genes: SW1_RS04860

138. PIt7ir
   3 Sodium [extracellular space] + phosphate [extracellular space] → 3 Sodium [cytosol] + phosphate [cytosol]
   Genes: SW1_RS14800

139. Pantothenate sodium symporter
   Sodium [extracellular space] + (R)-Pantothenate [extracellular space] → Sodium [cytosol] + (R)-Pantothenate [cytosol]
   Genes: 1156998.3.1314_1.peg
   MetaNetX MNXR103054

140. Diphosphate export via proton symport
   H+ [cytosol] + Diphosphate [cytosol] → H+ [extracellular space] + Diphosphate [extracellular space]
   Genes: SW1_RS04860
   MetaNetX MNXR29077

141. Transport of Proline via Pat4
   L-proline [extracellular space] ⇌ L-proline [cytosol]
   Genes: SW1_RS04300
   MetaNetX MNXR4457

142. L proline transport in via proton symport
   H+ [extracellular space] + L-proline [extracellular space] → H+ [cytosol] + L-proline [cytosol]
   Genes: SW1_RS04300

143. Na+/Proline-L Symporter
   Sodium [extracellular space] + L-proline [extracellular space] → Sodium [cytosol] + L-proline [cytosol]
   Genes: SW1_RS10630
   MetaNetX MNXR103197

144. Putrescine-ABC transport, EC 3.6.3.31
   ATP [cytosol] + H2O [cytosol] + Putrescine [extracellular space] → ADP [cytosol] + H+ [cytosol] + phosphate [cytosol] + Putrescine [cytosol]
   Genes: SW1_RS06540 and SW1_RS06545 and SW1_RS06530 and unknown gene and SW1_RS06535 and unknown genes
   MetaNetX MNXR29076

145. riboflavin transport in via proton symport reversible
   H+ [extracellular space] + Riboflavin [extracellular space] ⇌ H+ [cytosol] + Riboflavin [cytosol]
   Genes: SW1_RS08460
   MetaNetX MNXR4624

146. salicin transport via PEP:Pyr PTS
   Phosphoenolpyruvate [cytosol] + Salicin [extracellular space] → Pyruvate [cytosol] + Salicin 6-phosphate [cytosol]
   Genes: unknown gene and SW1_RS06455 and unknown genes
   MetaNetX MNXR55898

147. D sorbitol transport via PEPPyr PTS
   Phosphoenolpyruvate [cytosol] + D-glucitol [extracellular space] → Pyruvate [cytosol] + D-Sorbitol 6-phosphate [cytosol]
   Genes: unknown genes and SW1_RS06455 and unknown genes
   MetaNetX MNXR4785

148. L-serine reversible transport via proton symport
   H+ [extracellular space] + L-serine [extracellular space] ⇌ H+ [cytosol] + L-serine [cytosol]
   Genes: SW1_RS13195 or SW1_RS09435
   MetaNetX MNXR104352

149. Siroheme transport via ABC system
   ATP [cytosol] + H2O [cytosol] + Siroheme [extracellular space] → ADP [cytosol] + H+ [cytosol] + phosphate [cytosol] + Siroheme [cytosol]

150. sulfate transport in via proton symport
   H+ [extracellular space] + sulfate [extracellular space] ⇌ H+ [cytosol] + sulfate [cytosol]
   MetaNetX MNXR4870

151. spermidine transport via ABC system, EC 3.6.3.31
   ATP [cytosol] + H2O [cytosol] + Spermidine [extracellular space] → ADP [cytosol] + H+ [cytosol] + phosphate [cytosol] + Spermidine [cytosol]
   Genes: unknown genes and SW1_RS06535 and unknown gene and SW1_RS06530 and SW1_RS06545 and SW1_RS06540
   MetaNetX MNXR29075

152. succinate transport via proton symport
   H+ [extracellular space] + Succinate [extracellular space] ⇌ H+ [cytosol] + Succinate [cytosol]
   MetaNetX MNXR4949

153. sucrose transport via PEP:Pyr PTS, EC 2.7.1.69
   Phosphoenolpyruvate [cytosol] + Sucrose [extracellular space] → Pyruvate [cytosol] + Sucrose 6-phosphate [cytosol]
   Genes: SW1_RS12905 and SW1_RS12905 and unknown gene and SW1_RS06455
   MetaNetX MNXR4963

154. Thymidine Transport in via Proton Symport Reversible
   H+ [extracellular space] + Thymidine [extracellular space] ⇌ H+ [cytosol] + Thymidine [cytosol]
   Genes: SW1_RS04045
   MetaNetX MNXR5042

155. Thymidine Transport in via Sodium Symport
   Sodium [extracellular space] + Thymidine [extracellular space] → Sodium [cytosol] + Thymidine [cytosol]
   Genes: SW1_RS15810
   MetaNetX MNXR104819

156. thiamine transport via ABC system
   ATP [cytosol] + H2O [cytosol] + Thiamin [extracellular space] → ADP [cytosol] + H+ [cytosol] + phosphate [cytosol] + Thiamin [cytosol]
   MetaNetX MNXR5051

157. Thiamine Transprot (Passive - Red Blood Cell)
   Thiamin [extracellular space] ⇌ Thiamin [cytosol]
   MetaNetX MNXR104831

158. Trimethylamine N-oxide transport via proton symport, reversible
   H+ [extracellular space] + Trimethylamine N-oxide [extracellular space] ⇌ H+ [cytosol] + Trimethylamine N-oxide [cytosol]

159. Trimethylamine transport via proton symport, reversible
   H+ [extracellular space] + trimethylamine [extracellular space] ⇌ H+ [cytosol] + trimethylamine [cytosol]

160. trehalose transport via PEP:Pyr PTS, EC 2.7.1.69
   Phosphoenolpyruvate [cytosol] + Trehalose [extracellular space] → Pyruvate [cytosol] + alpha,alpha-Trehalose 6-phosphate [cytosol]
   Genes: SW1_RS16465 and unknown gene and SW1_RS06455 and SW1_RS16465
   MetaNetX MNXR5126

161. uracil transport in via proton symport
   H+ [extracellular space] + uracil [extracellular space] → H+ [cytosol] + uracil [cytosol]
   Genes: SW1_RS07020

162. Urea Transport via Facilitate Diffusion
   Urea [extracellular space] ⇌ Urea [cytosol]
   Genes: SW1_RS12450
   MetaNetX MNXR105156

163. Uridine Transport in via Proton Symport Reversible
   H+ [extracellular space] + Uridine [extracellular space] ⇌ H+ [cytosol] + Uridine [cytosol]
   Genes: SW1_RS04045
   MetaNetX MNXR5310

164. Uridine Transport in via Sodium Symport
   Sodium [extracellular space] + Uridine [extracellular space] → Sodium [cytosol] + Uridine [cytosol]
   Genes: SW1_RS15810
   MetaNetX MNXR105167

165. L-valine reversible transport via proton symport
   H+ [extracellular space] + L-valine [extracellular space] ⇌ H+ [cytosol] + L-valine [cytosol]
   Genes: SW1_RS15775 or SW1_RS15195 or SW1_RS08085
   MetaNetX MNXR5323

166. L-Valine Transport in via Sodium Symport
   Sodium [extracellular space] + L-valine [extracellular space] → Sodium [cytosol] + L-valine [cytosol]
   Genes: 1156998.3.2240_27.peg or 1156998.3.2363_27.peg
   MetaNetX MNXR105189

167. xanthine transport in via proton symport
   H+ [extracellular space] + Xanthine [extracellular space] → H+ [cytosol] + Xanthine [cytosol]
   Genes: 1156998.3.2446.peg

168. zinc transport via ABC system, EC 3.6.3.5
   ATP [cytosol] + H2O [cytosol] + Zinc [extracellular space] → ADP [cytosol] + H+ [cytosol] + phosphate [cytosol] + Zinc [cytosol]
   Genes: SW1_RS08800 and SW1_RS08805 and unknown gene
   MetaNetX MNXR5385

169. Major Facilitator (Mfs) Tcdb:2.A.18.6.3
   L-glutamate [extracellular space] + Sodium [extracellular space] → L-glutamate [cytosol] + Sodium [cytosol]
   Genes: SW1_RS12735

170. Free Diffusion
   formaldehyde [extracellular space] ⇌ formaldehyde [cytosol]
   MetaNetX MNXR99238

171. Major Facilitator(MFS) TCDB:2.A.1.14.6
   Chloride [extracellular space] ⇌ Chloride [cytosol]
   MetaNetX MNXR1218

172. 7-Aminoclonazepam transport, reversible, hypothetical reaction
   7-Aminoclonazepam [extracellular space] ⇌ 7-Aminoclonazepam [cytosol]

173. 7-Amino Nitrozepam transport, reversible, hypothetical reaction
   7-Amino Nitrozepam [extracellular space] ⇌ 7-Amino Nitrozepam [cytosol]

174. Chloramphenicol transport, reversible, hypothetical reaction
   Chloramphenicol [extracellular space] ⇌ Chloramphenicol [cytosol]

175. Clonazepam transport, reversible, hypothetical reaction
   Clonazepam [extracellular space] ⇌ Clonazepam [cytosol]

176. Nitrosochloramphenicol transport, reversible, hypothetical reaction
   Nitrosochloramphenicol [extracellular space] ⇌ Nitrosochloramphenicol [cytosol]

177. Nitrazepam transport, reversible, hypothetical reaction
   Nitrazepam, Benzalin, Neozepam [extracellular space] ⇌ Nitrazepam, Benzalin, Neozepam [cytosol]

178. Adenosylcobalamin transport via ABC system
   Adenosylcobalamin [extracellular space] + ATP [cytosol] + H2O [cytosol] → Adenosylcobalamin [cytosol] + ADP [cytosol] + H+ [cytosol] + phosphate [cytosol]
   Genes: 1156998.3.102_55.peg or 1156998.3.1563_55.peg
   MetaNetX MNXR79875

179. Release of B12 by SIMPle Diffusion
   Adenosylcobalamin [cytosol] → Adenosylcobalamin [extracellular space]

180. Cob(1)alamin transport via ABC system, EC 3.6.3.33
   ATP [cytosol] + Cob(I)alamin [extracellular space] + H2O [cytosol] → ADP [cytosol] + Cob(I)alamin [cytosol] + H+ [cytosol] + phosphate [cytosol]
   MetaNetX MNXR81871

181. Cobalamin secretion
   Cob(I)alamin [cytosol] → Cob(I)alamin [extracellular space]

182. Copper transport via ABC system, EC 3.6.3.4
   ATP [cytosol] + Cu2+ [extracellular space] + H2O [cytosol] → ADP [cytosol] + Cu2+ [cytosol] + H+ [cytosol] + phosphate [cytosol]
   Genes: SW1_RS13780
   MetaNetX MNXR19990

183. Copper export via ATPase, EC 3.6.3, 3.6.3.4
   ATP [cytosol] + Cu2+ [cytosol] + H2O [cytosol] → ADP [cytosol] + Cu2+ [extracellular space] + H+ [cytosol] + phosphate [cytosol]
   Genes: SW1_RS13780
   MetaNetX MNXR19990

184. H+/K+ Gastric/Non-Gastric P-ATPase And ABC ATPase, EC 3.6.3.10, 3.6.3.12
   ATP [cytosol] + H2O [cytosol] + potassium [extracellular space] → ADP [cytosol] + H+ [extracellular space] + potassium [cytosol] + phosphate [cytosol]
   Genes: SW1_RS11390 or SW1_RS11395 or SW1_RS11385
   MetaNetX MNXR100657

185. potassium transport via uniport reversible (facilitated diffusion)
   potassium [extracellular space] ⇌ potassium [cytosol]
   MetaNetX MNXR3189

186. potassium proton antiporter irreversible
   H+ [extracellular space] + potassium [cytosol] → H+ [cytosol] + potassium [extracellular space]
   Genes: SW1_RS06475

187. ammonium transport out via K+ antiport
   potassium [cytosol] + Ammonium [extracellular space] → potassium [extracellular space] + Ammonium [cytosol]
   Genes: SW1_RS11205
   MetaNetX MNXR83450

188. magnesium transport via ABC system, EC 3.6.3.2
   ATP [cytosol] + H2O [cytosol] + magnesium [extracellular space] → ADP [cytosol] + H+ [cytosol] + magnesium [cytosol] + phosphate [cytosol]
   MetaNetX MNXR3513

189. magnesium transport in/out via permease (no H+)
   magnesium [cytosol] ⇌ magnesium [extracellular space]
   Genes: SW1_RS12745 or SW1_RS12900
   MetaNetX MNXR3516

190. D-ribose transport out via ABC system
   ATP [cytosol] + H2O [cytosol] + D-ribose [cytosol] → ADP [cytosol] + H+ [cytosol] + phosphate [cytosol] + D-ribose [extracellular space]
   Genes: unknown genes and SW1_RS15565 and unknown gene
   MetaNetX MNXR69860

191. D-ribose transport via ABC system, EC 3.6.3.17
   ATP [cytosol] + H2O [cytosol] + D-ribose [extracellular space] → ADP [cytosol] + H+ [cytosol] + phosphate [cytosol] + D-ribose [cytosol]
   Genes: (SW1_RS15565 and unknown genes or SW1_RS15570
   MetaNetX MNXR69860